# Cardiolipin Biosynthesis CL(i-13:0/i-12:0/i-20:0/i-14:0) (SMP0057143, PW058064)

Organism: Homo sapiens
Category: Disease

## Description
Cardiolipin (CL) is an important component of the inner mitochondrial membrane where it constitutes about 20% of the total lipid composition. It is essential for the optimal function of numerous enzymes that are involved in mitochondrial energy metabolism. (Wikipedia) Cardiolipin biosynthesis occurs mainly in the mitochondria, but there also exists an alternative synthesis route for CDP-diacylglycerol that takes place in the endoplasmic reticulum. This second route may supplement this pathway. All membrane-localized enzymes are coloured dark green in the image. First, dihydroxyacetone phosphate (or glycerone phosphate) from glycolysis is used by the cytosolic enzyme glycerol-3-phosphate dehydrogenase [NAD(+)] to synthesize sn-glycerol 3-phosphate. Second, the mitochondrial outer membrane enzyme glycerol-3-phosphate acyltransferase esterifies an acyl-group to the sn-1 position of sn-glycerol 3-phosphate to form 1-acyl-sn-glycerol 3-phosphate (lysophosphatidic acid or LPA). Third, the enzyme 1-acyl-sn-glycerol-3-phosphate acyltransferase converts LPA into phosphatidic acid (PA or 1,2-diacyl-sn-glycerol 3-phosphate) by esterifying an acyl-group to the sn-2 position of the glycerol backbone. PA is then transferred to the inner mitochondrial membrane to continue cardiolipin synthesis. Fourth, magnesium-dependent phosphatidate cytidylyltransferase catalyzes the conversion of PA into CDP-diacylglycerol. Fifth, CDP-diacylglycerol--glycerol-3-phosphate 3-phosphatidyltransferase synthesizes phosphatidylglycerophosphate (PGP). Sixth, phosphatidylglycerophosphatase and protein-tyrosine phosphatase dephosphorylates PGP to form phosphatidylglycerol (PG). Last, cardiolipin synthase catalyzes the synthesis of cardiolipin by transferring a phosphatidyl group from a second CDP-diacylglycerol to PG. It requires a divalent metal cation cofactor. Newly synthesized cardiolipins undergo remodeling, a process carried out by the enzyme tafazzin. A mutated tafazzin gene disrupts this post-synthetic remodeling and causes Barth syndrome (BTHS), an X-linked human disease (PMID: 16973164). BTHS patients seem to lack acyl specificity and consequently, many potential cardiolipin species can exist (PMID: 16226238).

## Reactions and transport
1. NADH + Dihydroxyacetone phosphate + Hydrogen Ion => NAD + Glycerol 3-phosphate; catalyst: Glycerol-3-phosphate dehydrogenase [NAD(+)], cytoplasmic (GPD1)
2. Isotridecanoyl-CoA + Glycerol 3-phosphate => Coenzyme A + LPA(i-13:0/0:0); catalyst: Glycerol-3-phosphate acyltransferase 1, mitochondrial (GPAM)
3. LPA(i-13:0/0:0) + Isododecanoyl-CoA => Coenzyme A + PA(i-13:0/i-12:0); catalyst: 1-acyl-sn-glycerol-3-phosphate acyltransferase epsilon (AGPAT5)
4. Cytidine triphosphate + PA(i-13:0/i-12:0) => CDP-DG(i-13:0/i-12:0) + Pyrophosphate; catalyst: Phosphatidate cytidylyltransferase 2 (CDS2); EC 2.7.7.41
5. CDP-DG(i-13:0/i-12:0) + Glycerol 3-phosphate => Cytidine monophosphate + PGP(i-13:0/i-12:0); catalyst: CDP-diacylglycerol--glycerol-3-phosphate 3-phosphatidyltransferase, mitochondrial (PGS1); EC 2.7.8.5
6. Water + PGP(i-13:0/i-12:0) => PG(i-13:0/i-12:0) + Phosphate; catalyst: Phosphatidylglycerophosphatase and protein-tyrosine phosphatase 1 (PTPMT1)
7. CDP-DG(i-20:0/i-14:0) + PG(i-13:0/i-12:0) => Cytidine monophosphate + CL(i-13:0/i-12:0/i-20:0/i-14:0); catalyst: Cardiolipin synthase (CRLS1)

## Linked pathways
Glycolysis via Dihydroxyacetone phosphate

## Proteins
Phosphatidate cytidylyltransferase 2 (CDS2, O95674); Cardiolipin synthase (CRLS1, Q9UJA2); CDP-diacylglycerol--glycerol-3-phosphate 3-phosphatidyltransferase, mitochondrial (PGS1, Q32NB8); Glycerol-3-phosphate acyltransferase 1, mitochondrial (GPAM, Q9HCL2); Glycerol-3-phosphate dehydrogenase [NAD(+)], cytoplasmic (GPD1, P21695); Phosphatidylglycerophosphatase and protein-tyrosine phosphatase 1 (PTPMT1, Q8WUK0); 1-acyl-sn-glycerol-3-phosphate acyltransferase epsilon (AGPAT5, Q9NUQ2)

## Metabolites
CDP-DG(i-13:0/i-12:0); CDP-DG(i-20:0/i-14:0); CL(i-13:0/i-12:0/i-20:0/i-14:0); Coenzyme A; Cytidine monophosphate; Cytidine triphosphate; Dihydroxyacetone phosphate; Glycerol 3-phosphate; Hydrogen Ion; Isododecanoyl-CoA; Isotridecanoyl-CoA; LPA(i-13:0/0:0); NAD; NADH; PA(i-13:0/i-12:0); PG(i-13:0/i-12:0); PGP(i-13:0/i-12:0); Phosphate; Pyrophosphate; Water

## References
PMID 16678169, PMID 21173190, PMID 22409430, PMID 18238778, PMID 16460752, PMID 24549054, PMID 7772607, PMID 14702039, PMID 17974005